One subsystem of iJO1366_Shen2013 (zakandrewking/hindsight), a genome-scale metabolic model of Escherichia coli str. K-12 substr. MG1655: 19 reactions and 20 genes.

- L-Aspartate + ATP <-> 4-Phospho-L-aspartate + ADP in the cytosol. Aspartate kinase (EC 2.7.2.4), encoded by thrA [b0002] or metL [b3940] or lysC [b4024].
- L-Aspartate 4-semialdehyde + Nicotinamide adenine dinucleotide phosphate + Phosphate <-> Nicotinamide adenine dinucleotide phosphate - reduced + H+ + 4-Phospho-L-aspartate in the cytosol. Aspartate-semialdehyde dehydrogenase (EC 1.2.1.11), encoded by asd [b3433].
- Nicotinamide adenine dinucleotide phosphate + L-Allo-threonine <-> Nicotinamide adenine dinucleotide phosphate - reduced + H+ + L-2-Amino-3-oxobutanoate in the cytosol. L-allo-threonine dehydrogenase (EC 1.1.1.381), encoded by ydfG [b1539].
- L-2-Amino-3-oxobutanoate + H+ -> CO2 + Aminoacetone in the cytosol. L-2-amino-3-oxobutanoate decarboxylation (spontaneous) (EC 1.1.1.381), spontaneous (no gene).
- Nicotinamide adenine dinucleotide - reduced + H+ + Aminoacetone <-> 1-Aminopropan-2-ol + Nicotinamide adenine dinucleotide in the cytosol. Aminopropanol dehydrogenase reversible (EC 1.1.1.75, 2.3.1.37), encoded by gldA [b3945].
- L-Homoserine + Nicotinamide adenine dinucleotide phosphate <-> L-Aspartate 4-semialdehyde + Nicotinamide adenine dinucleotide phosphate - reduced + H+ in the cytosol. Homoserine dehydrogenase (NADPH) (EC 1.1.1.3), encoded by metL [b3940] or thrA [b0002].
- L-Aspartate 4-semialdehyde + Pyruvate -> 2,3-Dihydrodipicolinate + H+ + 2 H2O in the cytosol. Dihydrodipicolinate synthase, encoded by dapA [b2478].
- 2,3-Dihydrodipicolinate + Nicotinamide adenine dinucleotide phosphate - reduced + H+ -> 2,3,4,5-Tetrahydrodipicolinate + Nicotinamide adenine dinucleotide phosphate in the cytosol. Dihydrodipicolinate reductase (NADPH) (EC 1.3.1.26), encoded by dapB [b0031].
- 2,3,4,5-Tetrahydrodipicolinate + H2O + Succinyl-CoA -> N-Succinyl-2-L-amino-6-oxoheptanedioate + Coenzyme A in the cytosol. Tetrahydrodipicolinate succinylase (EC 2.3.1.117), encoded by dapD [b0166].
- 2-Oxoglutarate + N-Succinyl-LL-2,6-diaminoheptanedioate <-> N-Succinyl-2-L-amino-6-oxoheptanedioate + L-Glutamate in the cytosol. Succinyldiaminopimelate transaminase (EC 2.6.1.17), encoded by argD [b3359].
- L-Homoserine + ATP -> O-Phospho-L-homoserine + H+ + ADP in the cytosol. Homoserine kinase (EC 2.7.1.39), encoded by thrB [b0003].
- O-Phospho-L-homoserine + H2O -> L-Threonine + Phosphate in the cytosol. Threonine synthase (EC 4.2.3.1), encoded by thrC [b0004].
- L-Threonine -> Acetaldehyde + Glycine in the cytosol. Threonine aldolase (EC 4.1.2.48, 4.1.2.5), encoded by glyA [b2551] or ltaE [b0870].
- H2O + L-Threonine O-3-phosphate -> Phosphate + L-Threonine in the periplasm. Phospho-L-threonine phosphatase (periplasmic) (EC 3.1.3), encoded by aphA [b4055].
- N-Succinyl-LL-2,6-diaminoheptanedioate + H2O -> Succinate + LL-2,6-Diaminoheptanedioate in the cytosol. Succinyl-diaminopimelate desuccinylase (EC 3.5.1.18), encoded by dapE [b2472].
- LL-2,6-Diaminoheptanedioate <-> Meso-2,6-Diaminoheptanedioate in the cytosol. Diaminopimelate epimerase (EC 5.1.1.7), encoded by dapF [b3809].
- H+ + Meso-2,6-Diaminoheptanedioate -> CO2 + L-Lysine in the cytosol. Diaminopimelate decarboxylase (EC 4.1.1.20), encoded by lysA [b2838].
- L-Lysine + H+ -> 1,5-Diaminopentane + CO2 in the cytosol. Lysine decarboxylase (EC 4.1.1.18), encoded by ldcC [b0186] or cadA [b4131].
- L-Allo-threonine -> Acetaldehyde + Glycine in the cytosol. L-allo-Threonine Aldolase, encoded by glyA [b2551] or ltaE [b0870].

Subsystem: Threonine and Lysine Metabolism